m9-EX_rib__D_e:8.33-EX_cytd_e:15.0Context_Model (extrevaro/e-merlin): Transport, Outer Membrane
Organism: Escherichia coli str. K-12 substr. MG1655
17 reactions and 13 genes.
The model file names no subsystems; reactions are grouped by the subsystem or pathway that their identifiers have in BiGG, VMH, KEGG or MetaCyc, so a group may be only a fragment of its pathway.

reaction | equation | compartment | EC | gene rule | PMID
14GLUCANtexi: 1,4-alpha-D-glucan transport via diffusion (extracellular to periplasm) irreversible | 1,4-alpha-D-glucan [extracellular space] => 1,4-alpha-D-glucan [periplasm] | several | 2.4.1.161 | lamB [b4036] | -
ACNAMtex: N-acetylneuraminate transport via diffusion (extracellular to periplasm) | N-Acetylneuraminate [extracellular space] <=> N-Acetylneuraminate [periplasm] | several | - | ompF [b0929] or ompC [b2215] or nanC [b4311] | -
CBL1tonex: Cob(1)alamin transport via ton system (extermal) | Cob(I)alamin [extracellular space] + H+ [periplasm] => H+ [cytosol] + Cob(I)alamin [periplasm] | several | - | tonB [b1252] and exbD [b3005] and exbB [b3006] and btuB [b3966] | -
CUt3: Copper transport out via proton antiport | Cu+ [cytosol] + H+ [extracellular space] => H+ [cytosol] + Cu+ [extracellular space] | several | - | cusC [b0572] and cusF [b0573] and cusB [b0574] and cusA [b0575] | -
DDCAtexi: Fatty acid (dodecanoate) transport via facilitated irreversible diffusion (extracellular to periplasm) | Dodecanoate (n-C12:0) [extracellular space] => Dodecanoate (n-C12:0) [periplasm] | several | - | fadL [b2344] | -
GLCtex_copy2: Glucose transport via diffusion (extracellular to periplasm) | D-Glucose [extracellular space] => D-Glucose [periplasm] | several | - | lamB [b4036] | -
HDCAtexi: Hexadecanoate transport via facilitated irreversible diffusion (extracellular to periplasm) | Hexadecanoate (n-C16:0) [extracellular space] => Hexadecanoate (n-C16:0) [periplasm] | several | - | fadL [b2344] | -
HDCEAtexi: Hexadecenoate transport via facilitated irreversible diffusion (extracellular to periplasm) | Hexadecenoate (n-C16:1) [extracellular space] => Hexadecenoate (n-C16:1) [periplasm] | several | - | fadL [b2344] | -
MALTHXtexi: Maltohexaose transport via diffusion (extracellular to periplasm) irreversible | Maltohexaose [extracellular space] => Maltohexaose [periplasm] | several | - | lamB [b4036] | -
MALTPTtexi: MaltopentaoseMaltotriose transport via diffusion (extracellular to periplasm) irreversible | Maltopentaose [extracellular space] => Maltopentaose [periplasm] | several | - | lamB [b4036] | -
MALTTRtexi: Maltotriose transport via diffusion (extracellular to periplasm) irreversible | Maltotriose C18H32O16 [extracellular space] => Maltotriose C18H32O16 [periplasm] | several | - | lamB [b4036] | -
MALTTTRtexi: MaltotetraoseMaltotriose transport via diffusion (extracellular to periplasm) irreversible | Maltotetraose [extracellular space] => Maltotetraose [periplasm] | several | - | lamB [b4036] | -
MALTtexi: MaltoseMaltotriose transport via diffusion (extracellular to periplasm) irreversible | Maltose C12H22O11 [extracellular space] => Maltose C12H22O11 [periplasm] | several | - | lamB [b4036] | -
OCDCAtexi: Octadecanoate transport via facilitated irreversible diffusion (extracellular to periplasm) | Octadecanoate (n-C18:0) [extracellular space] => Octadecanoate (n-C18:0) [periplasm] | several | - | fadL [b2344] | -
OCDCEAtexi: Octadecenoate (n-C18:1) transport via facilitated irreversible diffusion (extracellular to periplasm) | Octadecenoate (n-C18:1) [extracellular space] => Octadecenoate (n-C18:1) [periplasm] | several | - | fadL [b2344] | -
TTDCAtexi: Tetradecanoate transport via facilitated irreversible diffusion (extracellular to periplasm) | Tetradecanoate (n-C14:0) [extracellular space] => Tetradecanoate (n-C14:0) [periplasm] | several | - | fadL [b2344] | -
TTDCEAtexi: Tetradecenoate transport via facilitated irreversible diffusion (extracellular to periplasm) | Tetradecenoate (n-C14:1) [extracellular space] => Tetradecenoate (n-C14:1) [periplasm] | several | - | fadL [b2344] | -

Genes: lamB, ompF, ompC, nanC, tonB, exbD, exbB, btuB, cusC, cusF, cusB, cusA, fadL